Clostridium difficile 630 (csbl/Jenior_CdifficileGENRE_2021): genome-scale metabolic model of Clostridioides difficile 630
File test.sbml in the GitHub repository csbl/Jenior_CdifficileGENRE_2021.

The model has 1218 reactions, 1304 metabolites and 682 genes. Metabolites by compartment: cytosol 1169, extracellular 135.
The model file names no subsystems; reactions are grouped by the subsystem or pathway that their identifiers have in BiGG, VMH, KEGG or MetaCyc, so a group may be only a fragment of its pathway.

Subsystems (reactions, genes):
- Reactions with no subsystem: 293, 152
- Transport: 139, 162
- Exchange and demand reactions: 136, 0
- Purine metabolism: 51, 46
- Pyrimidine metabolism: 41, 42
- Arginine and proline metabolism: 22, 23
- Glycine, serine and threonine metabolism: 22, 35
- Glycolysis / Gluconeogenesis: 20, 35
- Cysteine and methionine metabolism: 19, 21
- Amino sugar and nucleotide sugar metabolism: 17, 14
- Phenylalanine, tyrosine and tryptophan biosynthesis: 15, 17
- Alanine, aspartate and glutamate metabolism: 15, 23
- Histidine metabolism: 14, 15
- Nicotinate and nicotinamide metabolism: 14, 13
- Porphyrin and chlorophyll metabolism: 14, 11
- Terpenoid backbone biosynthesis: 13, 10
- Folate biosynthesis: 12, 11
- Starch and sucrose metabolism: 12, 15
- One carbon pool by folate: 12, 8
- Pentose phosphate pathway: 12, 18
- Fatty acid biosynthesis: 11, 4
- Pantothenate and CoA biosynthesis: 10, 10
- Riboflavin metabolism: 10, 8
- Glyoxylate and dicarboxylate metabolism: 9, 9
- Propanoate metabolism: 9, 10
- Pyruvate metabolism: 9, 13
- Butanoate metabolism: 9, 11
- Glycerophospholipid metabolism: 8, 8
- Fructose and mannose metabolism: 8, 11
- Naphthalene degradation: 8, 6
- Peptidoglycan biosynthesis: 7, 6
- Lysine degradation: 7, 4
- Pentose and glucuronate interconversions: 7, 9
- Thiamine metabolism: 7, 6
- Valine, leucine and isoleucine biosynthesis: 7, 6
- Galactose metabolism: 7, 13
- Citrate cycle (TCA cycle): 7, 7
- Primary bile acid biosynthesis: 6, 25
- Lysine biosynthesis: 6, 4
- Fatty acid elongation: 6, 3
- Anthocyanin biosynthesis: 6, 1
- Phenylalanine metabolism: 6, 11
- Valine, leucine and isoleucine degradation: 6, 3
- Vitamin B6 metabolism: 5, 5
- Glutathione metabolism: 5, 13
- Methane metabolism: 4, 6
- Atrazine degradation: 4, 4
- Geraniol degradation: 4, 2
- D-Glutamine and D-glutamate metabolism: 4, 4
- beta-Alanine metabolism: 4, 4
- Glycerolipid metabolism: 4, 8
- Benzoate degradation: 3, 2
- Limonene and pinene degradation: 3, 2
- Taurine and hypotaurine metabolism: 3, 5
- Phosphonate and phosphinate metabolism: 3, 2
- Nitrogen metabolism: 3, 3
- Fatty Acid Degradation: 3, 8
- Cyanoamino acid metabolism: 3, 6
- Inositol phosphate metabolism: 3, 4
- Carbon fixation in photosynthetic organisms: 3, 7
- Aminobenzoate degradation: 3, 2
- Polycyclic aromatic hydrocarbon degradation: 3, 2
- Drug metabolism - cytochrome P450: 3, 4
- Biosynthesis of siderophore group nonribosomal peptides: 2, 3
- Sphingolipid metabolism: 2, 5
- Ether lipid metabolism: 2, 1
- Tyrosine metabolism: 2, 5
- Chloroalkane and chloroalkene degradation: 2, 4
- Tryptophan metabolism: 2, 1
- adenosylcobalamin biosynthesis II (aerobic): 2, 1
- Xylene degradation: 2, 1
- Zeatin biosynthesis: 2, 1
- long-chain fatty acid activation: 2, 1
- Drug metabolism - other enzymes: 2, 2
- thiocyanate degradation II: 1, 1
- S-adenosyl-L-methionine cycle I: 1, 1
- superpathway of purines degradation in plants: 1, 1
- Ethylbenzene degradation: 1, 1
- (aminomethyl)phosphonate degradation: 1, 1
- pyruvate fermentation to opines: 1, 1
- 2-O-alpha-mannosyl-D-glycerate degradation: 1, 2
- Carbon fixation pathways in prokaryotes: 1, 1
- fructan biosynthesis: 1, 1
- citrate lyase activation: 1, 1
- Clavulanic acid biosynthesis: 1, 1
- acetyl-CoA fermentation to butanoate II: 1, 1
- Lipoic acid metabolism: 1, 3
- succinoglycan biosynthesis: 1, 1
- Indole alkaloid biosynthesis: 1, 1
- DDT degradation: 1, 1
- superoxide radicals degradation: 1, 1
- superpathway of chorismate metabolism: 1, 3
- Ubiquinone and other terpenoid-quinone biosynthesis: 1, 13
- Flavone and flavonol biosynthesis: 1, 1
- rubber biosynthesis: 1, 2
- sophoraflavanone G biosynthesis: 1, 1
- Tropane, piperidine and pyridine alkaloid biosynthesis: 1, 1
- galactitol degradation: 1, 4
- superpathway of phospholipid biosynthesis II (plants): 1, 1
- ATP biosynthesis: 1, 7
- D-Alanine metabolism: 1, 3
- Dioxin degradation: 1, 1
- Caprolactam degradation: 1, 1
- Lipopolysaccharide biosynthesis: 1, 1
- superpathway of methylglyoxal degradation: 1, 1
- aerobic respiration I (cytochrome c): 1, 2
- acetoin degradation: 1, 4
- ophiobolin F biosynthesis: 1, 1
- Synthesis and degradation of ketone bodies: 1, 1
- Metabolism of xenobiotics by cytochrome P450: 1, 4
- Ascorbate and aldarate metabolism: 1, 1
- Glycosphingolipid biosynthesis - ganglio series: 1, 1
- Retinol metabolism: 1, 4
- vicianin bioactivation: 1, 4
- L-lysine biosynthesis V: 1, 1
- Sesquiterpenoid and triterpenoid biosynthesis: 1, 1
- sedoheptulose bisphosphate bypass: 1, 1
- Polyketide sugar unit biosynthesis: 1, 1
- L-cysteine degradation III: 1, 1
- Monoterpenoid biosynthesis: 1, 1
- 2'-deoxymugineic acid phytosiderophore biosynthesis: 1, 1
- NAD de novo biosynthesis IV (anaerobic): 1, 1
- L-alanine degradation II (to D-lactate): 1, 1
- pyrimidine deoxyribonucleosides degradation: 1, 1
- L-tyrosine degradation IV (to 4-methylphenol): 1, 2
- L-isoleucine degradation I: 1, 0
- vancomycin resistance I: 1, 0
- poly(ribitol phosphate) wall teichoic acid biosynthesis I (B. subtilis): 1, 0
- enterobacterial common antigen biosynthesis: 1, 0
- L-lysine biosynthesis I: 1, 0
- cyclic 2,3-bisphosphoglycerate biosynthesis: 1, 0

Biomass reaction Biomass Reaction: 0.24 Cell Wall polymer + 0.2 Cofactor Pool + 40 H2O + 40 ATP + 0.07 Lipid + 0.4 Protein biosynthesis + 0.03 DNA replication + 0.12 RNA transcription => 40 ADP + 40 Phosphate + Biomass